One subsystem of AGORA2 Enterococcus sp GMD3E, a genome-scale metabolic model of Enterococcus sp GMD3E, version 2.01: 4 reactions and 4 genes.

1. glutamate racemase, EC 5.1.1.3
   D-Glutamate <-> L-glutamate  (cytosol)
   Genes: GMD3E_RS16400

2. Glutamine Synthetase, EC 6.3.1.2
   ATP + L-glutamate + Ammonium -> ADP + L-glutamine + H+ + phosphate  (cytosol)
   Genes: GMD3E_RS19920

3. glutaminase, EC 1.4.1.13, 1.4.7.1, 3.5.1.2, 3.5.1.38, 4.3.3.6, 6.3.4.2, 6.3.5.2, 6.3.5.4, 6.3.5.5
   L-glutamine + H2O -> L-glutamate + Ammonium  (cytosol)
   Genes: GMD3E_RS18440

4. glutamate dehydrogenase (NADP), EC 1.4.1.4
   L-glutamate + H2O + NADP+ <-> 2-Oxoglutarate + H+ + NADPH + Ammonium  (cytosol)
   Genes: GMD3E_RS22260

Subsystem: Glutamate metabolism